Nitrogen metabolism in Achromobacter xylosoxidans
Subsystem of Achromobacter xylosoxidans GCA_001815425.1 (cristalzucsd/Achromobacter_xylosoxidans), a genome-scale metabolic model of Achromobacter xylosoxidans. It holds 17 reactions and 18 genes.
The model file names no subsystems; reactions are grouped by the subsystem or pathway that their identifiers have in BiGG, VMH, KEGG or MetaCyc, so a group may be only a fragment of its pathway.

- 2 O2 + 2 Nitric oxide + NADPH => H+ + NADP+ + 2 Nitrate in the cytoplasm. Nitric oxide dioxygenase (EC 1.14.12.17), encoded by G_OFO64373__46__1 [OFO64373.1].
- H+ + NADH + Nitrate <=> NAD+ + H2O + Nitrite in the cytoplasm. Nitrate reductase (NADH) (EC 1.7.1.2), encoded by G_OFO65587__46__1 [OFO65587.1] and G_OFO65587__46__1 [OFO65587.1].
- 5 H+ + 3 NADPH + Nitrite <=> Ammonium + 3 NADP+ + 2 H2O in the cytoplasm. Nitrate reductase (NADH) (EC 1.7.1.4), encoded by G_OFO65643__46__1 [OFO65643.1] and G_OFO65586__46__1 [OFO65586.1].
- 2 O2 + 2 Nitric oxide + NADH => H+ + NAD+ + 2 Nitrate in the cytoplasm. Nitric oxide dioxygenase (EC 1.14.12.17), encoded by G_OFO64373__46__1 [OFO64373.1].
- Phenethylamine + H2O + O2 => Ammonium + Phenylacetaldehyde + Hydrogen peroxide in the periplasm. Phenethylamine oxidase (EC 1.4.3.4, 1.4.3.22, 1.4.3.21, 1.4.3.6), no gene assigned.
- Urea + ATP + Bicarbonate <=> H+ + ADP + Phosphate + Allophanate in the cytoplasm. Urea carboxylase (EC 6.3.4.6), encoded by G_OFO66731__46__1 [OFO66731.1].
- 3 H+ + H2O + Allophanate <=> 2 Ammonium + 2 CO2 in the cytoplasm. Allophanate hydrolase (EC 3.5.1.54), encoded by ((G_OFO58600__46__1 [OFO58600.1] or G_OFO56850__46__1 [OFO56850.1]) and (G_OFO56849__46__1 [OFO56849.1] or G_OFO58601__46__1 [OFO58601.1])) or G_OFO66732__46__1 [OFO66732.1].
- H2O [periplasm] + Nitrite [periplasm] + Ubiquinone-8 [cytoplasm] <=> Ubiquinol-8 [cytoplasm] + Nitrate [periplasm]. Nitrate reductase (Ubiquinol-8), no gene assigned.
- H2O + Formamide => Ammonium + Formate in the cytoplasm. Formamidase (EC 3.5.1.49), encoded by G_OFO62942__46__1 [OFO62942.1].
- Ammonium + ATP + CO2 <=> 2 H+ + ADP + Carbamoyl phosphate in the cytoplasm. Carbamate kinase (EC 2.7.2.2), encoded by G_OFO59674__46__1 [OFO59674.1].
- Phosphate + Oxalureate => Oxamate + Carbamoyl phosphate in the cytoplasm. Oxamate transcarbamoylase (EC 2.1.3.5), encoded by G_OFO60757__46__1 [OFO60757.1].
- H2O + Allantoin => H+ + Allantoate in the cytoplasm. Allantoinase (EC 3.5.2.5), encoded by G_OFO64753__46__1 [OFO64753.1].
- 2 H+ + H2O + Allantoate => Ammonium + S-ureidoglycine + CO2 in the cytoplasm. Allantoate amidinohydrolase, encoded by G_OFO57660__46__1 [OFO57660.1].
- H2O + S-ureidoglycine => Ammonium + (-)-Ureidoglycolate in the cytoplasm. Ureidoglycine aminohydrolase, no gene assigned.
- 2 H+ + H2O + (-)-Ureidoglycolate => Glyoxylate + 2 Ammonium + CO2 in the cytoplasm. Ureidoglycolate hydrolase (EC 3.5.3.19, 3.5.1.116), no gene assigned.
- H+ + 2 Nitric oxide + NADH => NAD+ + Nitrous oxide + H2O in the cytoplasm. NADH:flavorubredoxin oxidoreductase (EC 1.7.1.14), encoded by G_OFO58991__46__1 [OFO58991.1] and G_OFO71175__46__1 [OFO71175.1].
- 3 H+ + Cyanate + Bicarbonate => Ammonium + 2 CO2 in the cytoplasm. Cyanate aminohydrolase (EC 4.2.1.104), encoded by G_OFO62582__46__1 [OFO62582.1].